Vancomycin resistance - Bacillus sp. X1(2014)
KEGG pathway gst01502
Organism: Bacillus sp. X1(2014) (Prokaryotes > Bacteria > Bacilli > Bacillus)
The steps and any description are KEGG's general ones. This genome's genes are matched to them by orthology.
Class: Human Diseases > Drug resistance: antimicrobial

Vancomycin (VCM) is a glycopeptide antibiotic agent that inhibits the synthesis of peptidolgycan in the production of bacterial cell walls. It is active in most Gram-positive bacteria and acts by binding to the D-Ala-D-Ala C-terminus of pentapeptide, thus blocking the addition of subunits to the peptidoglycan backbone. The resistance to VCM was first described among enterococci in the late 1980s in Europe. Subsequently, vancomycin-resistant enteococci (VRE) have been observed in many countries. The genes encoding resistance are carried on plasmids that can tranfer themselves from cell to cell and on tranponsons that can jump from plamids to the chromosome. Up to now, at least six resistance operon types are characterized, namely VanA, VanB, VanC, VanD, VanE and VanG. The VanA and VanB operons are detected on plasmids or in the chromosome, whereas the rest are found in the chromosome. In addition, Streptomyces, which is non-pathogenic, non-glycopeptide-producing actinomycete, also shows high-level resistance to VCM. In Streptomyces, novel genes (vanK and vanJ) are characterized with no counterparts found in the resistance clusters of pathogenic bacteria. The expression of vancomycin resistance pathway is induced by the VanS-VanR two component system, and D-Ala-D-Lac or D-Ala-D-Ser dipsipeptides are formed in place of D-Ala-D-Ala dipeptide. Thus, VCM cannot bind to pentadepsipeptide[D-Lac] or pentadepsipeptide[D-Ser]. The D-Ala-D-Lac variation shows high levels of resistance to VCM, especially in VanA type, wheras the D-Ala-D-Ser variation shows low levels of resistance. The modified pepidoglycan can interact with cross-linking enzymes (PBPs), thus cell wall is successfully formed.

## Interactions and regulation (reference wiring, genes placed by orthology)
- Key: -> activation, -| inhibition, => induced expression, =| repressed expression, --- binding, -+- dissociation, ..> indirect effect, -/- lost interaction, ... state change.
- Vancomycin is linked to HW35_01740 [vanSC] (relation type not given)
- HW35_01740 [vanSC] -> HW35_01745 [vanRC] (phosphorylation)

## Genes
- HW35_01740: histidine kinase [K18350; EC 2.7.13.3]
- HW35_01745: transcriptional regulator [K18349]
- ddl (HW35_11385): D-alanine--D-alanine ligase [K01921; EC 6.3.2.4]
- HW35_11420: alanine racemase [K01775; EC 5.1.1.1]
- HW35_11390: UDP-N-acetylmuramoyl-tripeptide--D-alanyl-D-alanine ligase [K01929; EC 6.3.2.10]
- HW35_16315: phospho-N-acetylmuramoyl-pentapeptide-transferase [K01000; EC 2.7.8.13]
- HW35_16330: UDP-diphospho-muramoylpentapeptide beta-N-acetylglucosaminyltransferase [K02563; EC 2.4.1.227]
- HW35_12975: UDP-diphospho-muramoylpentapeptide beta-N-acetylglucosaminyltransferase [K02563; EC 2.4.1.227]
